KBase model GCF_000785705.2: Thiamine metabolism
Organism: Methylomonas denitrificans
6 reactions and 6 genes.
The model file names no subsystems; reactions are grouped by the subsystem or pathway that their identifiers have in BiGG, VMH, KEGG or MetaCyc, so a group may be only a fragment of its pathway.

1. ATP:4-amino-5-hydroxymethyl-2-methylpyrimidine 5-phosphotransferase (rxn02484_c0), EC 2.7.1.49
   ATP + Toxopyrimidine <=> ADP + H+ + 4-Amino-5-phosphomethyl-2-methylpyrimidine  (cytosol)
   Genes: JT25_RS17535
   KEGG R03471

2. ATP:4-amino-2-methyl-5-phosphomethylpyrimidine phosphotransferase (rxn03108_c0), EC 2.7.4.7
   ATP + H+ + 4-Amino-5-phosphomethyl-2-methylpyrimidine <=> ADP + 4-Amino-2-methyl-5-diphosphomethylpyrimidine  (cytosol)
   Genes: JT25_RS17535
   KEGG R04509

3. 2-methyl-4-amino-5-hydroxymethylpyrimidine-diphosphate:4-methyl-5-(2-phosphoethyl)-thiazole 2-methyl-4-aminopyridine-5-methenyltransferase (rxn02305_c0), EC 2.5.1.3
   4-Methyl-5--2-phosphoethyl-thiazole + 4-Amino-2-methyl-5-diphosphomethylpyrimidine <=> PPi + Thiamine phosphate  (cytosol)
   Genes: JT25_RS17530
   KEGG R03223

4. ATP:thiamin-phosphate phosphotransferase (rxn00438_c0), EC 2.7.4.16
   ATP + H+ + Thiamine phosphate <=> ADP + TPP  (cytosol)
   Genes: JT25_RS20805
   KEGG R00617

5. glycine oxidase (rxn07295_c0), EC 1.4.3.19
   Glycine => 3 H+ + Iminoglycine  (cytosol)
   Genes: JT25_RS12910
   KEGG R07463

6. 1-Deoxy-D-xylulose-5-phosphate pyruvate-lyase (carboxylating) (rxn03909_c0), EC 2.2.1.7
   Pyruvate + H+ + Glyceraldehyde3-phosphate => CO2 + 1-deoxy-D-xylulose5-phosphate  (cytosol)
   Genes: JT25_RS15495 and JT25_RS15440
   KEGG R05636

Genes: JT25_RS17530, JT25_RS17535, JT25_RS12910, JT25_RS15495, JT25_RS15440, JT25_RS20805